GCA_003697165.2 (dienerlab/2026_strain_course): phosphatidylethanolamine biosynthesis I
Organism: an organism or community that the file does not name
32 reactions and 2 genes.

1. CDP-diacylglycerol:L-serine 3-phosphatidyltransferase, EC 2.7.8.8
   L-Serine + CDP-diacylglycerol -> 2 H+ + CMP + ps_BS  (cytosol)
   Genes: CP033092_2_1241

2. Phsophatidyl-L-serine carboxy-lyase, EC 4.1.1.65
   H+ + ps_BS -> CO2 + Phosphatidylethanolamine  (cytosol)
   Genes: CP033092_2_4028

3. Phosphatidylserine syntase (n-C12:0), EC 2.7.8.8
   L-Serine + CDP-1,2-didodecanoylglycerol -> 2 H+ + CMP + phosphatidylserine didodecanoyl  (cytosol)
   Genes: CP033092_2_1241

4. Phosphatidylserine decarboxylase (n-C12:0), EC 4.1.1.65
   2 H+ + phosphatidylserine didodecanoyl -> CO2 + phosphatidylethanolamine didodecanoyl  (cytosol)
   Genes: CP033092_2_4028

5. Phosphatidylserine syntase (n-C14:0), EC 2.7.8.8
   L-Serine + CDP-1,2-ditetradecanoylglycerol -> 2 H+ + CMP + phosphatidylserine ditetradecanoyl  (cytosol)
   Genes: CP033092_2_1241

6. Phosphatidylserine decarboxylase (n-C14:0), EC 4.1.1.65
   2 H+ + phosphatidylserine ditetradecanoyl -> CO2 + phosphatidylethanolamine ditetradecanoyl  (cytosol)
   Genes: CP033092_2_4028

7. Phosphatidylserine syntase (n-C14:1), EC 2.7.8.8
   L-Serine + CDP-1,2-ditetradec-7-enoylglycerol -> 2 H+ + CMP + phosphatidylserine ditetradec-7-enoyl  (cytosol)
   Genes: CP033092_2_1241

8. Phosphatidylserine decarboxylase (n-C14:1), EC 4.1.1.65
   2 H+ + phosphatidylserine ditetradec-7-enoyl -> CO2 + phosphatidylethanolamine ditetradec-7-enoyl  (cytosol)
   Genes: CP033092_2_4028

9. Phosphatidylserine syntase (n-C16:0), EC 2.7.8.8
   L-Serine + CDP-1,2-dihexadecanoylglycerol -> 2 H+ + CMP + phosphatidylserine dihexadecanoyl  (cytosol)
   Genes: CP033092_2_1241

10. Phosphatidylserine decarboxylase (n-C16:0), EC 4.1.1.65
   2 H+ + phosphatidylserine dihexadecanoyl -> CO2 + phosphatidylethanolamine dihexadecanoyl  (cytosol)
   Genes: CP033092_2_4028

11. Phosphatidylserine syntase (n-C16:1), EC 2.7.8.8
   L-Serine + CDP-1,2-dihexadec-9-enoylglycerol -> 2 H+ + CMP + phosphatidylserine dihexadec-9-enoyl  (cytosol)
   Genes: CP033092_2_1241

12. Phosphatidylserine decarboxylase (n-C16:1), EC 4.1.1.65
   2 H+ + phosphatidylserine dihexadec-9-enoyl -> CO2 + phosphatidylethanolamine dihexadec-9enoyl  (cytosol)
   Genes: CP033092_2_4028

13. Phosphatidylserine syntase (n-C18:0), EC 2.7.8.8
   L-Serine + CDP-1,2-dioctadecanoylglycerol -> 2 H+ + CMP + phosphatidylserine dioctadecanoyl  (cytosol)
   Genes: CP033092_2_1241

14. Phosphatidylserine decarboxylase (n-C18:0), EC 4.1.1.65
   2 H+ + phosphatidylserine dioctadecanoyl -> CO2 + phosphatidylethanolamine dioctadecanoyl  (cytosol)
   Genes: CP033092_2_4028

15. Phosphatidylserine syntase (n-C18:1), EC 2.7.8.8
   L-Serine + CDP-1,2-dioctadec-11-enoylglycerol -> 2 H+ + CMP + phosphatidylserine dioctadec-11-enoyl  (cytosol)
   Genes: CP033092_2_1241

16. Phosphatidylserine decarboxylase (n-C18:1), EC 4.1.1.65
   2 H+ + phosphatidylserine dioctadec-11-enoyl -> CO2 + phosphatidylethanolamine dioctadec-11-enoyl  (cytosol)
   Genes: CP033092_2_4028

17. Phosphatidylserine syntase (Ecoli), EC 2.7.8.8
   L-Serine + CDP-diacylglycerol <-> H+ + CMP + phosphatidylserine (Ecoli)  (cytosol)
   Genes: CP033092_2_1241

18. Phosphatidylserine decarboxylase (Ecoli), EC 4.1.1.65
   H+ + phosphatidylserine (Ecoli) -> CO2 + Phosphatidylethanolamine (Ecoli)  (cytosol)
   Genes: CP033092_2_4028

19. isoheptadecanoyl-CDPdiacylglycerol-serine O-phosphatidyltransferase, EC 2.7.8.8
   L-Serine + CDP-1,2-diisoheptadecanoylglycerol -> 2 H+ + CMP + Diisoheptadecanoylphosphatidylserine  (cytosol)
   Genes: CP033092_2_1241

20. isoheptadecanoyl-phosphatidylserine decarboxylase, EC 4.1.1.65
   2 H+ + Diisoheptadecanoylphosphatidylserine <-> CO2 + Diisoheptadecanoylphosphatidylethanolamine  (cytosol)
   Genes: CP033092_2_4028

21. anteisoheptadecanoyl-CDPdiacylglycerol-serine O-phosphatidyltransferase, EC 2.7.8.8
   L-Serine + CDP-1,2-dianteisoheptadecanoylglycerol -> 2 H+ + CMP + Dianteisoheptadecanoylphosphatidylserine  (cytosol)
   Genes: CP033092_2_1241

22. anteisoheptadecanoyl-phosphatidylserine decarboxylase, EC 4.1.1.65
   2 H+ + Dianteisoheptadecanoylphosphatidylserine <-> CO2 + Dianteisoheptadecanoylphosphatidylethanolamine  (cytosol)
   Genes: CP033092_2_4028

23. isotetradecanoyl-CDPdiacylglycerol-serine O-phosphatidyltransferase, EC 2.7.8.8
   L-Serine + CDP-1,2-diisotetradecanoylglycerol -> 2 H+ + CMP + Diisotetradecanoylphosphatidylserine  (cytosol)
   Genes: CP033092_2_1241

24. isotetradecanoyl-phosphatidylserine decarboxylase, EC 4.1.1.65
   2 H+ + Diisotetradecanoylphosphatidylserine <-> CO2 + Diisotetradecanoylphosphatidylethanolamine  (cytosol)
   Genes: CP033092_2_4028

25. isopentadecanoyl-CDPdiacylglycerol-serine O-phosphatidyltransferase, EC 2.7.8.8
   L-Serine + CDP-1,2-diisopentadecanoylglycerol -> 2 H+ + CMP + Diisopentadecanoylphosphatidylserine  (cytosol)
   Genes: CP033092_2_1241

26. isopentadecanoyl-phosphatidylserine decarboxylase, EC 4.1.1.65
   2 H+ + Diisopentadecanoylphosphatidylserine <-> CO2 + Diisopentadecanoylphosphatidylethanolamine  (cytosol)
   Genes: CP033092_2_4028

27. anteisopentadecanoyl-CDPdiacylglycerol-serine O-phosphatidyltransferase, EC 2.7.8.8
   L-Serine + CDP-1,2-dianteisopentadecanoylglycerol -> 2 H+ + CMP + Dianteisopentadecanoylphosphatidylserine  (cytosol)
   Genes: CP033092_2_1241

28. anteisopentadecanoyl-phosphatidylserine decarboxylase, EC 4.1.1.65
   2 H+ + Dianteisopentadecanoylphosphatidylserine <-> CO2 + Dianteisopentadecanoylphosphatidylethanolamine  (cytosol)
   Genes: CP033092_2_4028

29. isohexadecanoyl-CDPdiacylglycerol-serine O-phosphatidyltransferase, EC 2.7.8.8
   L-Serine + CDP-1,2-diisohexadecanoylglycerol -> 2 H+ + CMP + Diisohexadecanoylphosphatidylserine  (cytosol)
   Genes: CP033092_2_1241

30. isohexadecanoyl-phosphatidylserine decarboxylase, EC 4.1.1.65
   2 H+ + Diisohexadecanoylphosphatidylserine <-> CO2 + Diisohexadecanoylphosphatidylethanolamine  (cytosol)
   Genes: CP033092_2_4028

31. archaetidylserine decarboxylase, EC 4.1.1.65
   H+ + 2,3-O-phytanyl-sn-glycero-1-phosphoserine -> CO2 + 2,3-O-phytanyl-sn-glycero-1-phosphoethanolamine  (cytosol)
   Genes: CP033092_2_4028

32. hydroxyarchaetidylserine decarboxylase, EC 4.1.1.65
   H+ + 2-O-(3’-hydroxy)phytanyl-3-O-phytanyl-sn-glycero-l-phosphoserine -> CO2 + 2-O-(3’-hydroxy)phytanyl-3-O-phytanyl-sn-glycero-l-phosphoethanolamine  (cytosol)
   Genes: CP033092_2_4028

Genes: CP033092_2_1241, CP033092_2_4028